Pyrimidine synthesis in Streptococcus oralis SK1074
Subsystem of AGORA2 Streptococcus oralis SK1074, a genome-scale metabolic model of Streptococcus oralis SK1074, version 2.01. It holds 22 reactions and 18 genes.

- 2 ATP + L-glutamine + H2O + Bicarbonate → 2 ADP + Carbamoyl phosphate + L-glutamate + 2 H+ + phosphate in the cytosol. Carbamoyl-Phosphate Synthase (Glutamine-Hydrolysing) (EC 6.3.5.5), encoded by 1095738.3.758_4.peg or 1095738.3.759_1.peg.
- L-aspartate + Carbamoyl phosphate → N-Carbamoyl-L-aspartate + H+ + phosphate in the cytosol. aspartate carbamoyltransferase (EC 2.1.3.2), encoded by 1095738.3.757_5.peg.
- (S)-dihydroorotate + H2O ⇌ N-Carbamoyl-L-aspartate + H+ in the cytosol. Dihydroorotase (EC 3.5.2.3), encoded by 1095738.3.1010_6.peg.
- ATP + L-glutamine + H2O + UTP → ADP + CTP + L-glutamate + 2 H+ + phosphate in the cytosol. CTP Synthase (Glutamine) (EC 6.3.4.2), encoded by 1095738.3.1733_19.peg.
- (S)-dihydroorotate + Fumarate → Orotate + Succinate in the cytosol. Fumarate dependent DHORD (EC 1.3.98.1), encoded by 1095738.3.1163_9.peg or 1095738.3.808_9.peg.
- Orotate + 5-Phospho-alpha-D-ribose 1-diphosphate → Orotidine 5-phosphate + Diphosphate in the cytosol. Orotidine-5-phosphate pyrophosphate phosphoribosyltransferase (EC 2.4.2.10), encoded by 1095738.3.635_13.peg.
- H+ + Orotidine 5-phosphate → CO2 + UMP in the cytosol. Orotidine-5-Phosphate Decarboxylase (EC 4.1.1.23), encoded by 1095738.3.634_14.peg.
- ATP + Uridine → ADP + H+ + UMP in the cytosol. Uridine Kinase (ATP:Uridine) (EC 2.7.1.213, 2.7.1.48), encoded by HMPREF1047_RS09455 or WP_001181369.1.
- Cytidine + dCTP → CMP + dCDP + H+ in the cytosol. cytidine kinase (dCTP:Cytidine) (EC 2.7.1.48), encoded by HMPREF1047_RS09455.
- Cytidine + dUTP → CMP + dUDP + H+ in the cytosol. cytidine kinase (dUTP:Cytidine) (EC 2.7.1.48), encoded by HMPREF1047_RS09455.
- Cytidine + dATP → CMP + dADP + H+ in the cytosol. cytidine kinase (dATP:Cytidine) (EC 2.7.1.48), encoded by HMPREF1047_RS09455.
- Cytidine + dGTP → CMP + dGDP + H+ in the cytosol. cytidine kinase (dGTP:Cytidine) (EC 2.7.1.48), encoded by HMPREF1047_RS09455.
- Cytidine + dTTP → CMP + dTDP + H+ in the cytosol. cytidine kinase (dTTP:Cytidine) (EC 2.7.1.48), encoded by HMPREF1047_RS09455.
- GTP + Uridine → GDP + H+ + UMP in the cytosol. uridine kinase (GTP:Uridine) (EC 2.7.1.48), encoded by HMPREF1047_RS09455 or WP_001181369.1.
- ITP(3-) + Uridine → H+ + IDP(3-) + UMP in the cytosol. uridine kinase (ITP:Uridine) (EC 2.7.1.48), encoded by HMPREF1047_RS09455 or WP_001181369.1.
- Uridine + UTP → H+ + UDP + UMP in the cytosol. uridine kinase (UTP:Uridine) (EC 2.7.1.48), encoded by HMPREF1047_RS09455.
- dCTP + Uridine → dCDP + H+ + UMP in the cytosol. uridine kinase (dCTP:Uridine) (EC 2.7.1.48), encoded by HMPREF1047_RS09455.
- dUTP + Uridine → dUDP + H+ + UMP in the cytosol. uridine kinase (dUTP:Uridine) (EC 2.7.1.48), encoded by HMPREF1047_RS09455.
- dATP + Uridine → dADP + H+ + UMP in the cytosol. uridine kinase (dATP:Uridine) (EC 2.7.1.48), encoded by HMPREF1047_RS09455.
- dGTP + Uridine → dGDP + H+ + UMP in the cytosol. uridine kinase (dGTP:Uridine) (EC 2.7.1.48), encoded by HMPREF1047_RS09455.
- dTTP + Uridine → dTDP + H+ + UMP in the cytosol. uridine kinase (dTTP:Uridine) (EC 2.7.1.48), encoded by HMPREF1047_RS09455.
- alpha-D-Ribose 5-phosphate + uracil ⇌ H2O + Pseudouridine 5-phosphate in the cytosol. yUMP synthetase (EC 4.2.1.70), encoded by (HMPREF1047_RS05260 and HMPREF1047_RS09460) or (HMPREF1047_RS06200 and unknown genes and (WP_001222212.1 or HMPREF1047_RS10795) and (HMPREF1047_RS02395 or HMPREF1047_RS05415)).